AGORA2 Bifidobacterium longum longum JCM 1217: CoA synthesis
Organism: Bifidobacterium longum longum JCM 1217
8 reactions and 5 genes.

reaction | equation | compartment | EC | gene rule | PMID
acyl-carrier protein synthase | apoprotein + CoA → acyl carrier protein + H+ + adenosine 3,5-bismonophosphate(4-) | cytosol | 2.7.8.7 | - | -
2 dehydropantoate 2 reductase | 2-Dehydropantoate + H+ + NADPH ⇌ NADP+ + (R)-Pantoate | cytosol | 1.1.1.169 | 565042.11.peg.115 or 565042.11.peg.113 | -
Pantothenate Kinase | ATP + (R)-Pantothenate → D-4-Phosphopantothenate + ADP + H+ | cytosol | 2.7.1.33 | 565042.3.465_9.peg | -
Phosphopantothenate-Cysteine Ligase | D-4-Phosphopantothenate + ATP + L-cysteine → N-((R)-4-Phosphopantothenoyl)-L-cysteine + AMP + H+ + Diphosphate | cytosol | 6.3.2.-, 6.3.2.5 | - | -
Phosphopantothenoylcysteine Decarboxylase | N-((R)-4-Phosphopantothenoyl)-L-cysteine + H+ → CO2 + Pantetheine 4-phosphate | cytosol | 4.1.1.36 | - | -
Phosphopantetheine Adenylyltransferase (Ec 2.7.7.3) | ATP + H+ + Pantetheine 4-phosphate → Dephospho-CoA + Diphosphate | cytosol | - | 565042.3.332_15.peg | -
Dephospho Coenzyme A Kinase | ATP + Dephospho-CoA → ADP + CoA + H+ | cytosol | 2.7.1.24 | 565042.3.655_12.peg | -
ATP:Pantothenate 4-Phosphotransferase | ATP + pantetheine ⇌ ADP + H+ + Pantetheine 4-phosphate | cytosol | 2.7.1.33 | 565042.3.465_9.peg | -

Genes: 565042.3.655_12.peg, 565042.11.peg.115, 565042.11.peg.113, 565042.3.465_9.peg, 565042.3.332_15.peg